One subsystem of AGORA2 Lactobacillus paraplantarum DSM 10667, a genome-scale metabolic model of Lactobacillus paraplantarum DSM 10667, version 2.01: 4 reactions and 5 genes.
Reactions are grouped by the subsystem they have in other AGORA2 strains.

1. a-galactosidase (melibiose), EC 3.2.1.22
   H2O + Melibiose -> D-Galactose + D-glucose  (cytoplasm)
   Genes: FD48_RS11405 or FD48_RS03360
   MetaNetX MNXR93706

2. a-galactosidase (stachyose), EC 3.2.1.22
   H2O + Stachyose <-> D-Galactose + Raffinose  (cytoplasm)
   Genes: FD48_RS03360 or FD48_RS11405
   MetaNetX MNXR35877

3. Raffinose galactohydrolase, EC 3.2.1.22
   H2O + Raffinose -> D-Galactose + Sucrose  (cytoplasm)
   Genes: FD48_RS03360 or FD48_RS11405
   MetaNetX MNXR32322

4. sucrose hydrolyzing enzyme, EC 3.2.1.26
   H2O + Sucrose -> D-Fructose + D-glucose  (cytoplasm)
   Genes: FD48_RS03380 or FD48_RS03395 or FD48_RS03310
   MetaNetX MNXR93687

Subsystem: Plant polysaccharide degradation